One subsystem of Path2Models BMID000000142420, a genome-scale metabolic model of Synechococcus sp. PCC 7502: 1 reaction and 4 genes.
The model assigns no subsystems; reactions are grouped by the KEGG pathway of their KEGG reaction, so a group may be only a fragment of its pathway. Arrows are two-way because the pipeline did not curate directions.

1. Acetyl-CoA:carbon-dioxide ligase (ADP-forming), EC 6.4.1.2
   H(+) + malonyl-CoA(5-) + ADP + phosphate <-> acetyl-CoA(4-) + ATP + bicarbonate  (intracellular)
   Genes: Syn7502_00108 or Syn7502_01033 or Syn7502_01264 or Syn7502_02211

Subsystem: Aflatoxin biosynthesis